Escherichia coli (SysBioChalmers/MESBcourse): Nitrogen Metabolism
Organism: Escherichia coli
13 reactions and 16 genes.

- Dopamine + H2O + O2 → 3,4-Dihydroxyphenylacetaldehyde + Hydrogen peroxide + Ammonium in the periplasm. 4-(2-Aminoethyl)-1,2-benzenediol:oxygen oxidoreductase(deaminating)(flavin-containing) (EC 1.4.3.21, 1.4.3.4, 1.4.9.2), encoded by ECD_01358.
- Allantoin + H2O → Allantoate + H+ in the cytoplasm. allantoinase (EC 3.5.2.5), encoded by ECD_00462.
- Cyanate + 3 H+ + Bicarbonate → 2 CO2 + Ammonium in the cytoplasm. Cyanate aminohydrolase (EC 4.2.1.104), encoded by ECD_00294.
- H+ + NADH + 2 Nitric oxide → H2O + Nitrous oxide + NAD+ in the cytoplasm. NADH:flavorubredoxin oxidoreductase (EC 1.7.1.14), encoded by ECD_02560 and ECD_02561.
- Nitrate [periplasm] + Ubiquinol-8 [cytoplasm] → H2O [periplasm] + Nitrite [periplasm] + Ubiquinone-8 [cytoplasm]. Nitrate reductase (Ubiquinol-8), encoded by ECD_02130 and ECD_02133 and ECD_02129 and ECD_02132 and ECD_02131.
- 2 H+ [periplasm] + Nitrite [periplasm] + 3 Ubiquinol-8 [cytoplasm] → 2 H2O [periplasm] + Ammonium [periplasm] + 3 Ubiquinone-8 [cytoplasm]. nitrite Reductase (Ubiquinole-8, periplasm), encoded by ECD_03942 and ECD_03943 and ECD_03944 and ECD_03945.
- 2 H+ [periplasm] + 3 Menaquinol 8 [cytoplasm] + Nitrite [periplasm] → 2 H2O [periplasm] + 3 Menaquinone 8 [cytoplasm] + Ammonium [periplasm]. nitrite Reductase (Menaquinole-8, periplasm), encoded by ECD_03942 and ECD_03943 and ECD_03944 and ECD_03945.
- Menaquinol 8 [cytoplasm] + Nitrate [periplasm] → H2O [periplasm] + Menaquinone 8 [cytoplasm] + Nitrite [periplasm]. Nitrate reductase (Menaquinol-8) (periplasm) (EC 1.7.99.4), encoded by ECD_02130 and ECD_02133 and ECD_02129.
- NADH + 2 Nitric oxide + 2 O2 → H+ + NAD+ + 2 Nitrate in the cytoplasm. nitric oxide dioxygenase (EC 1.14.12.17), encoded by ECD_02444.
- NADPH + 2 Nitric oxide + 2 O2 → H+ + NADP+ + 2 Nitrate in the cytoplasm. nitric oxide dioxygenase (EC 1.14.12.17), encoded by ECD_02444.
- H2O + O2 + Phenethylamine → Hydrogen peroxide + Ammonium + Phenylacetaldehyde in the periplasm. Phenethylamine oxidase (EC 1.4.3.21, 1.4.3.22, 1.4.3.4), encoded by ECD_01358.
- H2O + O2 + Tyramine → 4-Hydroxyphenylacetaldehyde + Hydrogen peroxide + Ammonium in the periplasm. Tyramine:oxygen oxidoreductase(deaminating)(flavin-containing) (periplasm) (EC 1.4.3.21, 1.4.3.22, 1.4.3.4), encoded by ECD_01358.
- H2O + 2 H+ + (-)-Ureidoglycolate → CO2 + Glyoxylate + 2 Ammonium in the cytoplasm. Ureidoglycolate hydrolase (EC 3.5.1.116, 3.5.3.19), encoded by ECD_00455.